One subsystem of SRR9206220.asm1 (Gibbons-Lab/2021_microbiome_course_data), a genome-scale metabolic model of an organism or community that the file does not name: 21 reactions and 19 genes.
The model file names no subsystems; reactions are grouped by the subsystem or pathway that their identifiers have in BiGG, VMH, KEGG or MetaCyc, so a group may be only a fragment of its pathway.

1. L 3 aminoisobutyrate transaminase
   L-Alanine + (S)-Methylmalonate semialdehyde <-> L-3-Amino-isobutanoate + Pyruvate  (cytosol)
   Genes: k141_787_1

2. 2-aceto-2-hydroxybutanoate synthase, EC 2.2.1.6
   2-Oxobutanoate + H+ + Pyruvate -> (S)-2-Aceto-2-hydroxybutanoate + CO2  (cytosol)
   Genes: k141_1917_1 or k141_2117_1 or k141_230_49

3. Ketol-acid reductoisomerase (2-Acetolactate), EC 1.1.1.86
   (S)-2-Aceto-2-hydroxybutanoate + H+ + Nicotinamide adenine dinucleotide phosphate - reduced <-> (R)-2,3-Dihydroxy-3-methylpentanoate + Nicotinamide adenine dinucleotide phosphate  (cytosol)
   Genes: k141_230_46

4. Dihydroxy-acid dehydratase (2,3-dihydroxy-3-methylpentanoate), EC 4.2.1.9
   (R)-2,3-Dihydroxy-3-methylpentanoate -> (S)-3-Methyl-2-oxopentanoate + H2O  (cytosol)
   Genes: k141_230_50

5. Isoleucine transaminase, EC 2.6.1.42
   2-Oxoglutarate + L-Isoleucine <-> (S)-3-Methyl-2-oxopentanoate + L-Glutamate  (cytosol)
   Genes: k141_83_1

6. Leucine transaminase, EC 2.6.1.42, 2.6.1.6, 2.6.1.67
   2-Oxoglutarate + L-Leucine <-> 4-Methyl-2-oxopentanoate + L-Glutamate  (cytosol)
   Genes: k141_83_1

7. Leucine transaminase (irreversible), EC 2.6.1.42, 2.6.1.6, 2.6.1.67
   4-Methyl-2-oxopentanoate + L-Glutamate -> 2-Oxoglutarate + L-Leucine  (cytosol)
   Genes: k141_1553_2

8. Valine transaminase, EC 2.6.1.42, 2.6.1.6
   2-Oxoglutarate + L-Valine <-> 3-Methyl-2-oxobutanoate + L-Glutamate  (cytosol)
   Genes: k141_773_5 or k141_83_1

9. 2-isopropylmalate synthase, EC 2.3.3.13
   3-Methyl-2-oxobutanoate + Acetyl-CoA + H2O -> 3-Carboxy-3-hydroxy-4-methylpentanoate + Coenzyme A + H+  (cytosol)
   Genes: k141_1264_2 or k141_1264_5

10. 2-isopropylmalate hydratase, EC 4.2.1.33
   2-Isopropylmaleate + H2O <-> 3-Carboxy-3-hydroxy-4-methylpentanoate  (cytosol)
   Genes: k141_1264_3 or k141_1264_4 or (k141_1264_3 and k141_1264_4)

11. Valine-pyruvate aminotransferase, EC 2.6.1.66
   3-Methyl-2-oxobutanoate + L-Alanine <-> Pyruvate + L-Valine  (cytosol)
   Genes: k141_1581_2

12. Acetolactate synthase, EC 2.2.1.6
   H+ + 2 Pyruvate -> (S)-2-Acetolactate + CO2  (cytosol)
   Genes: k141_1917_1 or k141_2117_1 or k141_230_49

13. Ketol-acid reductoisomerase (2,3-dihydroxy-3-methylbutanoate), EC 1.1.1.383, 1.1.1.86
   (R)-2,3-Dihydroxy-3-methylbutanoate + Nicotinamide adenine dinucleotide phosphate <-> (S)-2-Acetolactate + H+ + Nicotinamide adenine dinucleotide phosphate - reduced  (cytosol)
   Genes: k141_230_46

14. Dihydroxy-acid dehydratase (2,3-dihydroxy-3-methylbutanoate), EC 4.2.1.9
   (R)-2,3-Dihydroxy-3-methylbutanoate -> 3-Methyl-2-oxobutanoate + H2O  (cytosol)
   Genes: k141_230_50

15. 3-isopropylmalate dehydrogenase, EC 1.1.1.85
   3-Carboxy-2-hydroxy-4-methylpentanoate + Nicotinamide adenine dinucleotide -> 3-Carboxy-4-methyl-2-oxopentanoate + H+ + Nicotinamide adenine dinucleotide - reduced  (cytosol)
   Genes: k141_1264_1 or k141_230_43

16. 2-Oxo-4-methyl-3-carboxypentanoate decarboxylation, EC 1.1.1.85
   3-Carboxy-4-methyl-2-oxopentanoate + H+ -> 4-Methyl-2-oxopentanoate + CO2  (cytosol)
   Genes: k141_1264_1 or k141_230_43 (can also be spontaneous)

17. 3-isopropylmalate dehydratase, EC 4.2.1.33
   3-Carboxy-2-hydroxy-4-methylpentanoate <-> 2-Isopropylmaleate + H2O  (cytosol)
   Genes: k141_1264_3 or k141_1264_4 or (k141_1264_3 and k141_1264_4)

18. Isovaleryl CoA synthetase
   3-Methylbutanoic acid + ATP + Coenzyme A -> AMP + Isovaleryl-CoA + Diphosphate  (cytosol)
   Genes: k141_569_1

19. MB2CFO
   Flavin adenine dinucleotide oxidized + 2-methylbutanoyl-CoA -> Trans-2-Methylbut-2-enoyl-CoA + Flavin adenine dinucleotide reduced + 4 H+  (cytosol)
   Genes: k141_1531_3

20. L-threonine deaminase, EC 4.3.1.19
   L-Threonine -> 2-Oxobutanoate + Ammonium  (cytosol)
   Genes: k141_1628_1 or k141_230_49

21. Isoleucine biosynthesi step i
   2-Oxobutanoate + Hydroxy ethyl Thiamin diphosphate -> (S)-2-Aceto-2-hydroxybutanoate + Thiamine diphosphate  (cytosol)
   Genes: k141_230_49

Genes: k141_787_1, k141_1917_1, k141_2117_1, k141_230_49, k141_230_50, k141_83_1, k141_1264_1, k141_230_43, k141_1264_3, k141_1264_4, k141_1264_2, k141_1264_5, k141_569_1, k141_230_46, k141_1553_2, k141_1531_3, k141_1628_1, k141_773_5, k141_1581_2

Subsystem: Valine, leucine, and isoleucine metabolism